One subsystem of AGORA2 Clostridium botulinum CB11 1 1, a genome-scale metabolic model of Clostridium botulinum CB11 1 1, version 2.01: 12 reactions and 12 genes.

1. acyl-carrier protein synthase, EC 2.7.8.7
   apoprotein + Coenzyme A -> acyl carrier protein + proton + adenosine 3,5-bismonophosphate(4-)  (cytosol)
   Genes: H350_RS0115855 or (WP_017826934.1 or H350_RS0117855)

2. ATP:Pantothenate 4-Phosphotransferase, EC 2.7.1.33
   ATP + pantetheine <-> ADP + proton + Pantetheine 4-phosphate  (cytosol)
   Genes: 1289590.3.2930_9.peg

3. Phosphopantetheine Adenylyltransferase (Ec 2.7.7.3)
   ATP + proton + Pantetheine 4-phosphate -> Dephospho-CoA + Diphosphate  (cytosol)
   Genes: 1289590.3.2129_15.peg

4. Dephospho Coenzyme A Kinase, EC 2.7.1.24
   ATP + Dephospho-CoA -> ADP + Coenzyme A + proton  (cytosol)
   Genes: 1289590.3.1063_12.peg

5. 2 dehydropantoate formaldehyde lyase 3 methyl 2 oxobutanoate forming
   2-Dehydropantoate <-> 3-methyl-2-oxobutanoate + formaldehyde  (cytosol)
   Genes: H350_RS0113380

6. 3-methyl-2-oxobutanoate hydroxymethyltransferase, EC 2.1.2.11
   3-methyl-2-oxobutanoate + Water + 5,10-Methylenetetrahydrofolate -> 2-Dehydropantoate + 5,6,7,8-Tetrahydrofolate  (cytosol)
   Genes: 1289590.3.526.peg

7. 2-dehydropantoate 2-reductase, EC 1.1.1.169
   2-Dehydropantoate + proton + Nicotinamide adenine dinucleotide phosphate - reduced -> Nicotinamide adenine dinucleotide phosphate + (R)-Pantoate  (cytosol)
   Genes: 1289590.3.1802.peg

8. pantothenate synthase, EC 6.3.2.1
   beta-alanine + ATP + (R)-Pantoate -> AMP + proton + (R)-Pantothenate + Diphosphate  (cytosol)
   Genes: 1289590.3.525.peg

9. Pantothenate Kinase, EC 2.7.1.33
   ATP + (R)-Pantothenate -> D-4-Phosphopantothenate + ADP + proton  (cytosol)
   Genes: 1289590.3.2930_9.peg

10. Phosphopantothenate-Cysteine Ligase, EC 6.3.2.-, 6.3.2.5
   D-4-Phosphopantothenate + ATP + L-cysteine -> N-((R)-4-Phosphopantothenoyl)-L-cysteine + AMP + proton + Diphosphate  (cytosol)
   Genes: H350_RS0111015

11. Phosphopantothenoylcysteine Decarboxylase, EC 4.1.1.36
   N-((R)-4-Phosphopantothenoyl)-L-cysteine + proton -> Carbon dioxide + Pantetheine 4-phosphate  (cytosol)
   Genes: 1289590.3.2146.peg

12. (R)-4-Phosphopantothenate:L-Cysteine Ligase Ec:6.3.2.5
   D-4-Phosphopantothenate + CTP + L-cysteine -> N-((R)-4-Phosphopantothenoyl)-L-cysteine + CMP + proton + Diphosphate  (cytosol)
   Genes: 1289590.3.2146.peg

Subsystem: CoA synthesis